Kmarx (ecModels, model): Reactions with no subsystem (part 2 of 11)
Organism: ecModel of arx
2407 reactions and 723 genes.

reaction | equation | compartment | EC | gene rule | PMID
r_0078_REV: xylitol:NAD oxidoreductase (reversible) | H+ + L-xylulose + NADH -> NAD + xylitol | cytoplasm | - | XYL2 | -
r_0072: Xylitol:NADP+ oxidoreductase | NADP(+) + xylitol -> D-xylose + H+ + NADPH | cytoplasm | - | XYL1 | -
r_0072_REV: Xylitol:NADP+ oxidoreductase (reversible) | D-xylose + H+ + NADPH -> NADP(+) + xylitol | cytoplasm | - | XYL1 | -
r_0009: Acetaldehyde:NADP+ oxidoreductase | acetaldehyde + H2O + NADP(+) -> acetate + 2 H+ + NADPH | cytoplasm | - | ALD2 or ALD4 or ALD5 or ALD6 or aldA | -
arm_r_0004: Acetate:CoA ligase (AMP-forming) (arm) | acetate + ATP + CoA -> pmet_r_0004 | cytoplasm | - | ACS1 or ACS2 | -
r_0004No1: Acetate:CoA ligase (AMP-forming) (No1) | pmet_r_0004 + 2.9551e-08 prot_W0T8F1 -> acetyl-CoA + AMP + diphosphate | cytoplasm | - | ACS1 | -
r_0016: alcohol acetyltransferase (ethanol) | acetyl-CoA + ethanol -> CoA + ethyl acetate | cytoplasm | - | ATF1 | -
r_0017: ethyl acetate-hydrolyzing esterase | ethyl acetate + H2O -> acetate + ethanol + H+ | cytoplasm | - | IAH1 | -
r_0015: alcohol dehydrogenase (ethanol to acetaldehyde) | ethanol + NAD -> acetaldehyde + H+ + NADH | cytoplasm | - | ADH2 | -
r_0007: Acetaldehyde:NAD+ oxidoreductase | acetaldehyde + H2O + NAD -> acetate + 2 H+ + NADH | cytoplasm | - | ALD2 or ALD4 or ALD5 or ALD6 or aldA | -
r_0011: Ethanol:NADP+ oxidoreductase | acetaldehyde + H+ + NADPH -> ethanol + NADP(+) | cytoplasm | - | ADH1 or ADH2 or ADH3 or ADH4 or ADH6 or GRE2 | -
r_0070: 2,5-dioxopentanoate:NADP+ 5-oxidoreductase | 2,5-dioxopentanoate + H2O + NADP(+) -> 2-oxoglutarate + 2 H+ + NADPH | cytoplasm | - | ALD2 or ALD4 or ALD5 or ALD6 or aldA | -
r_0585: L-glutamate:NAD+ oxidoreductase (transaminating) | 2-oxoglutarate + H+ + L-glutamine + NADH -> 2 L-glutamate + NAD | cytoplasm | - | GLT1 | -
r_0587: L-Glutamate:NADP+ oxidoreductase (deaminating) | H2O + L-glutamate + NADP(+) -> 2-oxoglutarate + ammonium + H+ + NADPH | cytoplasm | - | GDH3 | -
r_0605: 4-aminobutanoate:2-oxoglutarate aminotransferase | 2-oxoglutarate + gamma-aminobutyrate -> L-glutamate + succinic semialdehyde | cytoplasm | - | ARG8 or CAR2 or UGA1 | -
r_0638: 3-Phosphoserine:2-oxoglutarate aminotransferase | 3-phospho-hydroxypyruvate + L-glutamate -> 2-oxoglutarate + 3-phospho-serine | cytoplasm | - | SER1 | -
r_0611: Glycine:2-oxoglutarate aminotransferase | 2-oxoglutarate + L-glycine -> glyoxylate + L-glutamate | cytoplasm | - | AGX1 | -
r_0593: L-Alanine:glyoxylate aminotransferase | glyoxylate + L-alanine -> L-glycine + pyruvate | cytoplasm | - | AGX1 | -
r_0505: 5-Phospho-D-ribosylamine:glycine ligase (ADP-forming) | 5-phosphoribosylamine + ATP + L-glycine -> 5-phospho-ribosyl-glycineamide + ADP + H+ + phosphate | cytoplasm | - | ADE57 | -
r_0508: 10-Formyltetrahydrofolate:5'-phosphoribosylglycinamide formyltransferase | 10-formyl-THF + 5-phospho-ribosyl-glycineamide + H+ -> 5-phosphoribosyl-N-formylglycineamide + THF | cytoplasm | - | ADE57 or ADE8 | -
r_0510: 5'-Phosphoribosylformylglycinamide:L-glutamine amido-ligase (ADP-forming) | 5-phosphoribosyl-N-formylglycineamide + ATP + H2O + L-glutamine -> 5-phosphoribosyl-N-formylglycineamidine + ADP + H+ + L-glutamate + phosphate | cytoplasm | - | ADE6 | -
r_0506: 2-(Formamido)-N1-(5-phosphoribosyl)acetamidine cyclo-ligase (ADP-forming) | 5-phosphoribosyl-N-formylglycineamidine + ATP -> 5-phosphoribosyl-5-aminoimidazole + ADP + H+ + phosphate | cytoplasm | - | ADE57 | -
r_0507: 1-(5-phospho-D-ribosyl)-5-amino-4-imidazolecarboxylate carboxy-lyase | 5-phosphoribosyl-5-aminoimidazole + CO2 -> 2 H+ + phosphoribosyl-carboxy-aminoimidazole | cytoplasm | - | ADE2 | -
r_0513: 1-(5-Phosphoribosyl)-5-amino-4-carboxyimidazole:L-aspartate ligase (ADP-forming) | ATP + L-aspartate + phosphoribosyl-carboxy-aminoimidazole -> 5-phosphoribosyl-4-(N-succinocarboxamide)-5-aminoimidazole + ADP + H+ + phosphate | cytoplasm | - | ADE1 | -
r_0511No1: 1-(5'-Phosphoribosyl)-5-amino-4-(N-succinocarboxamide)-imidazole AMP-lyase (No1) | 5-phosphoribosyl-4-(N-succinocarboxamide)-5-aminoimidazole + 3.7037e-05 prot_W0T7J6 -> AICAR + fumarate | cytoplasm | - | ADE13 | -
r_0509: 1-(5'-Phosphoribosyl)-5-amino-4-imidazolecarboxamide:pyrophosphate phosphoribosyltransferase | AICAR + diphosphate -> 5-amino-4-imidazolecarboxyamide + PRPP | cytoplasm | - | APT1 | -
r_0762: 1-(5-phospho-D-ribosyl)-ATP:diphosphate phospho-alpha-D-ribosyl-transferase | ATP + PRPP -> 5-phosphoribosyl-ATP + diphosphate | cytoplasm | - | HIS1 | -
r_0770No1: Phosphoribosyl-ATP pyrophosphohydrolase (No1) | 5-phosphoribosyl-ATP + H2O + 7.9365e-06 prot_W0T294 -> 1-(5-phosphoribosyl)-5-AMP + diphosphate + H+ | cytoplasm | - | HIS4 | -
r_0771No1: 1-(5-phospho-D-ribosyl)-AMP 1,6-hydrolase (No1) | 1-(5-phosphoribosyl)-5-AMP + H2O + 7.9365e-06 prot_W0T294 -> 1-(5-phospho-D-ribosyl)-5-[(5-phospho-D-ribosylamino)methylideneamino]imidazole-4-carboxamide | cytoplasm | - | HIS4 | -
r_0773No1: N-(5'-Phospho-D-ribosylformimino)-5-amino-1- (5''-phospho-D-ribosyl)-4-imidazolecarboxamide ketol-isomerase (No1) | 1-(5-phospho-D-ribosyl)-5-[(5-phospho-D-ribosylamino)methylideneamino]imidazole-4-carboxamide + 8.6806e-06 prot_W0TE83 -> 5-[(5-phospho-1-deoxy-D-ribulos-1-ylamino)methylideneamino]-1-(5-phospho-D-ribosyl)imidazole-4-carboxamide | cytoplasm | - | HIS6 | -
r_0772: 5-[(5-phospho-1-deoxy-D-ribulos-1-ylamino)methylideneamino]-1-(5-phospho-D-ribosyl)imidazole-4-carboxamide[c]+L-glutamine[c]<=>AICAR[c]+D-erythro-1-(imidazol-4-yl)glycerol 3-phosphate[c]+L-glutamate[c] | 5-[(5-phospho-1-deoxy-D-ribulos-1-ylamino)methylideneamino]-1-(5-phospho-D-ribosyl)imidazole-4-carboxamide + L-glutamine -> AICAR + D-erythro-1-(imidazol-4-yl)glycerol 3-phosphate + H+ + L-glutamate | cytoplasm | - | HIS7 | -
r_0512: 10-Formyltetrahydrofolate:5'-phosphoribosyl-5-amino-4-imidazolecarboxamide formyltransferase | 10-formyl-THF + AICAR + 2 H+ -> phosphoribosyl-formamido-carboxamide + THF | cytoplasm | - | ADE17 | -
r_0470_REV: IMP 1,2-hydrolase (decyclizing) (reversible) | phosphoribosyl-formamido-carboxamide -> H2O + IMP | cytoplasm | - | ADE17 | -
r_0470: IMP 1,2-hydrolase (decyclizing) | H2O + IMP -> phosphoribosyl-formamido-carboxamide | cytoplasm | - | ADE17 | -
r_0471: IMP:NAD+ oxidoreductase | H2O + IMP + NAD -> H+ + NADH + xanthosine-5-phosphate | cytoplasm | - | IMD4 | -
r_0476: Xanthosine-5'-phosphate:ammonia ligase (AMP-forming) | ammonium + ATP + xanthosine-5-phosphate -> AMP + diphosphate + GMP + 2 H+ | cytoplasm | - | GUA1 | -
r_0454: ATP:GMP phosphotransferase | ATP + GMP -> ADP + GDP | cytoplasm | - | GUK1 | -
r_0475: GMP:diphosphate 5-phospho-alpha-D-ribosyltransferase | diphosphate + GMP -> guanine + PRPP | cytoplasm | - | APT1 or HPT1 or XPT1 | -
r_0484: Guanine aminohydrolase | guanine + H+ + H2O -> 9H-xanthine + ammonium | cytoplasm | - | GUD1 | -
r_0818: N-(5-Phospho-D-ribosyl)anthranilate:pyrophosphate phosphoribosyl-transferase | anthranilate + PRPP -> diphosphate + N-(5-phospho-beta-D-ribosyl)anthranilate | cytoplasm | - | TRP4 | -
r_0832: N-(5-Phospho-beta-D-ribosyl)anthranilate ketol-isomerase | N-(5-phospho-beta-D-ribosyl)anthranilate -> 1-(2-carboxyphenylamino)-1-deoxy-D-ribulose 5-phosphate | cytoplasm | - | TRP1 or TRP3 | -
r_0831: 1-(2-Carboxyphenylamino)-1-deoxy-D-ribulose-5-phosphate carboxy-lyase(cyclizing) | 1-(2-carboxyphenylamino)-1-deoxy-D-ribulose 5-phosphate + H+ -> 1-C-(indol-3-yl)glycerol 3-phosphate + CO2 + H2O | cytoplasm | - | TRP3 | -
r_0635No1: L-serine hydro-lyase [adding 1-C-(indol-3-yl)glycerol 3-phosphate; L-tryptophan and glyceraldehyde-3-phosphate-forming] (No1) | 1-C-(indol-3-yl)glycerol 3-phosphate + L-serine + 5.76183e-06 prot_W0T8T6 -> D-glyceraldehyde 3-phosphate + H2O + L-tryptophan | cytoplasm | - | TRP5 | -
r_0810: L-Tryptophan:2-oxoglutarate aminotransferase | 2-oxoglutarate + L-tryptophan -> indole-3-pyruvate + L-glutamate | cytoplasm | - | ARO8 or ARO8 | -
r_0810_REV: L-Tryptophan:2-oxoglutarate aminotransferase (reversible) | indole-3-pyruvate + L-glutamate -> 2-oxoglutarate + L-tryptophan | cytoplasm | - | ARO8 or ARO8 | -
r_0714: acetyl-CoA:2-oxoglutarate C-acetyltransferase (thioester-hydrolysing, carboxymethyl forming) | 2-oxoglutarate + acetyl-CoA + H2O -> CoA + H+ + homocitrate | cytoplasm | - | LYS21 or LYS21 | -
r_1182No1: homocitrate[c]<=>homoisocitrate[c] (No1) | homocitrate + 0.00011111 prot_W0T899 -> homoisocitrate | cytoplasm | - | LYS4 | -
r_0712: (1R,2S)-1-hydroxybutane-1,2,4-tricarboxylate:NAD+ oxidoreductase (decarboxylating) | homoisocitrate + NAD -> 2-oxoadipic acid + CO2 + NADH | cytoplasm | - | LYS12 | -
r_0717_REV: L-2-aminoadipate:2-oxoglutarate aminotransferase (reversible) | 2-oxoadipic acid + L-glutamate -> 2-oxoglutarate + L-2-aminoadipate | cytoplasm | - | KLMA_20431 | -
r_0717: L-2-aminoadipate:2-oxoglutarate aminotransferase | 2-oxoglutarate + L-2-aminoadipate -> 2-oxoadipic acid + L-glutamate | cytoplasm | - | KLMA_20431 | -
r_0737: ATP:L-glutamate 5-phosphotransferase | ATP + L-glutamate -> ADP + L-gamma-glutamyl phosphate | cytoplasm | - | PRO1 | -
r_0754: L-glutamate-5-semialdehyde:NADP+ 5-oxidoreductase (phosphorylating) | H+ + L-gamma-glutamyl phosphate + NADPH -> L-glutamic 5-semialdehyde + NADP(+) + phosphate | cytoplasm | - | PRO2 | -
r_0755: L-glutamic 5-semialdehyde[c]<=>(S)-1-pyrroline-5-carboxylate[c]+H2O[c] | L-glutamic 5-semialdehyde -> (S)-1-pyrroline-5-carboxylate + H+ + H2O | cytoplasm | - | - | -
r_0755_REV: L-glutamic 5-semialdehyde[c]<=>(S)-1-pyrroline-5-carboxylate[c]+H2O[c] (reversible) | (S)-1-pyrroline-5-carboxylate + H+ + H2O -> L-glutamic 5-semialdehyde | cytoplasm | - | - | -
r_0745_REVNo1: L-Proline:NADP+ 5-oxidoreductase (reversible) (No1) | (S)-1-pyrroline-5-carboxylate + 2 H+ + NADPH + 4.0026e-07 prot_W0TED6 -> L-proline + NADP(+) | cytoplasm | - | PRO3 | -
r_1109: L-proline:tRNA(Pro) ligase (AMP-forming) | ATP + L-proline + tRNA(Pro), cytoplasmic -> AMP + diphosphate + H+ + Pro-tRNA(Pro) | cytoplasm | - | AIM10 or KLMA_10435 | -
r_1906: protein pseudoreaction | 0.22975 L-alanine + 0.17393 L-arginine + 0.22011 L-asparagine + 0.23556 L-aspartate + 0.04839 L-cysteine + 0.27297 L-glutamate + 0.16815 L-glutamine + 0.21059 L-glycine + 0.08729 L-histidine + 0.2469 L-isoleucine + 0.38053 L-leucine + 0.28639 L-lysine + 0.0849 L-methionine + 0.17148 L-phenylalanine + 0.17548 L-proline + 0.35176 L-serine + 0.22619 L-threonine + 0.04308 L-tryptophan + 0.13449 L-tyrosine + 0.24064 L-valine -> protein | cytoplasm | - | - | -
r_1912: biomass pseudoreaction | 1e-06 3,5-cyclic AMP [cytoplasm] + 59.276 ATP [cytoplasm] + 0.4946 carbohydrate [cytoplasm] + 1e-06 CoA [cytoplasm] + 0.0026817 DNA [cytoplasm] + 1e-06 FAD [cytoplasm] + 1e-06 ferroheme b [mitochondrion] + 1e-06 glutathione [cytoplasm] + 59.276 H2O [cytoplasm] + 0.052356 lipid [cytoplasm] + 1e-06 NAD [cytoplasm] + 1e-06 NADP(+) [cytoplasm] + 0.39163 protein [cytoplasm] + 0.00099 riboflavin [cytoplasm] + 0.053498 RNA [cytoplasm] + 0.02 sulphate [cytoplasm] + 1e-06 THF [cytoplasm] + 1e-06 TTP [cytoplasm] -> 59.276 ADP [cytoplasm] + biomass [extracellular] + 59.305 phosphate [cytoplasm] | several | - | - | -
r_0735No1: L-proline:(acceptor) oxidoreductase (No1) | L-proline + quinone + 8.2919e-06 prot_W0TBY7 -> (S)-1-pyrroline-5-carboxylate + 3 H+ + hydroquinone | cytoplasm | - | PUT1 | -
r_0745No1: L-Proline:NADP+ 5-oxidoreductase (No1) | L-proline + NADP(+) + 1.3053e-06 prot_W0TED6 -> (S)-1-pyrroline-5-carboxylate + 2 H+ + NADPH | cytoplasm | - | PRO3 | -
r_0124: 2-Oxopropanal:NADP+ oxidoreductase | H2O + methylglyoxal + NADP(+) -> 2 H+ + NADPH + pyruvate | cytoplasm | - | KLMA_60481 | -
r_1202: pyruvate carboxy-lyase (acetaldehyde-forming) | H+ + pyruvate -> acetaldehyde + CO2 | cytoplasm | - | PDC1 | -
r_0614_REV: L-threonine acetaldehyde-lyase (glycine-forming) (reversible) | acetaldehyde + L-glycine -> L-threonine | cytoplasm | - | GLY1 or GLY1 | -
r_0614: L-threonine acetaldehyde-lyase (glycine-forming) | L-threonine -> acetaldehyde + L-glycine | cytoplasm | - | GLY1 or GLY1 | -
r_0639_REV: L-Allothreonine acetaldehyde-lyase (reversible) | acetaldehyde + L-glycine -> L-allothreonine | cytoplasm | - | GLY1 or GLY1 | -
r_0639: L-Allothreonine acetaldehyde-lyase | L-allothreonine -> acetaldehyde + L-glycine | cytoplasm | - | GLY1 or GLY1 | -
arm_r_0013: ethanol:NAD+ oxidoreductase (arm) | acetaldehyde + H+ + NADH -> pmet_r_0013 | cytoplasm | - | ADH1 or ADH2 or ADH3 or ADH4 or ADH4a or SFA1 or adh | -
r_0013No1: ethanol:NAD+ oxidoreductase (No1) | pmet_r_0013 + 8.0515e-06 prot_W0TBC6 -> ethanol + NAD | cytoplasm | - | ADH1 | -
r_0013No2: ethanol:NAD+ oxidoreductase (No2) | pmet_r_0013 + 8.0515e-06 prot_W0TDP8 -> ethanol + NAD | cytoplasm | - | ADH2 | -
r_0013No3: ethanol:NAD+ oxidoreductase (No3) | pmet_r_0013 + 8.0515e-06 prot_W0TG45 -> ethanol + NAD | cytoplasm | - | ADH3 | -
r_0013No4: ethanol:NAD+ oxidoreductase (No4) | pmet_r_0013 + 8.0515e-06 prot_W0T723 -> ethanol + NAD | cytoplasm | - | ADH4 | -
r_0013No5: ethanol:NAD+ oxidoreductase (No5) | pmet_r_0013 + 8.0515e-06 prot_W0T5Y2 -> ethanol + NAD | cytoplasm | - | ADH4a | -
r_0013No6: ethanol:NAD+ oxidoreductase (No6) | pmet_r_0013 + 8.0515e-06 prot_W0TFU0 -> ethanol + NAD | cytoplasm | - | SFA1 | -
r_0013No7: ethanol:NAD+ oxidoreductase (No7) | pmet_r_0013 + 8.0515e-06 prot_W0TC93 -> ethanol + NAD | cytoplasm | - | adh | -
r_0610: glycine:oxygen oxidoreductase (deaminating); | H2O + L-glycine + oxygen -> ammonium + glyoxylate + hydrogen peroxide | cytoplasm | - | DAO1 or dao1 or dao1 | -
r_0129No1: acetyl-CoA:glyoxylate C-acetyltransferase (thioester-hydrolysing, carboxymethyl-forming); (No1) | acetyl-CoA + glyoxylate + H2O + 1.7253e-06 prot_W0THE4 -> (S)-malate + CoA + H+ | cytoplasm | - | MLS1 | -
arm_r_0037: (S)-malate:NAD+ oxidoreductase (arm) | (S)-malate + NAD -> pmet_r_0037 | cytoplasm | - | MDH1 or MDH2 or MDH3 | -
r_0037No1: (S)-malate:NAD+ oxidoreductase (No1) | pmet_r_0037 + 1.5432e-05 prot_W0TEG9 -> H+ + NADH + oxaloacetate | cytoplasm | - | MDH1 | -
r_0005: ATP:oxaloacetate carboxy-lyase (transphosphorylating;phosphoenolpyruvate-forming) | ATP + oxaloacetate -> ADP + CO2 + phosphoenolpyruvate | cytoplasm | - | PCK1 | -
r_0830: Phosphoenolpyruvate:3-phosphoshikimate 5-O-(1-carboxyvinyl)-transferase | 3-phosphoshikimic acid + phosphoenolpyruvate -> 5-O-(1-carboxyvinyl)-3-phosphoshikimic acid + phosphate | cytoplasm | - | ARO1 | -
r_0820No1: 5-O-(1-Carboxyvinyl)-3-phosphoshikimate phosphate-lyase (chorismate-forming) (No1) | 5-O-(1-carboxyvinyl)-3-phosphoshikimic acid + 0.00031928 prot_W0TGD1 -> chorismate + phosphate | cytoplasm | - | ARO2 | -
r_0816: chorismate pyruvate-lyase (amino-accepting; anthranilate-forming) | ammonium + chorismate -> anthranilate + H+ + H2O + pyruvate | cytoplasm | - | TRP2 and TRP3 | -
r_0171_REV: Cystathionine L-homocysteine-lyase (deaminating) (reversible) | ammonium + L-homocysteine + pyruvate -> cystathionine + H2O | cytoplasm | - | STR3 | -
r_0171: Cystathionine L-homocysteine-lyase (deaminating) | cystathionine + H2O -> ammonium + L-homocysteine + pyruvate | cytoplasm | - | STR3 | -
r_0648: S-Adenosyl-L-methionine:L-homocysteine S-methyltransferase | L-homocysteine + S-adenosyl-L-methionine -> H+ + L-methionine + S-adenosyl-L-homocysteine | cytoplasm | - | SAM4 | -
r_0660: L-methionine:oxidized-thioredoxin S-oxidoreductase | H2O + L-methionine + TRX1 disulphide -> L-methionine S-oxide + TRX1 | cytoplasm | - | KLMA_40301 | -
r_0174: adenosine 3',5'-bisphosphate,sulphite:oxidized-thioredoxin oxidoreductase (3'-phosphoadenosine-5'-phosphosulfate -forming) | 3-phospho-5-adenylyl sulfate + TRX1 -> adenosine 3',5'-bismonophosphate + H+ + sulphite + TRX1 disulphide | cytoplasm | - | MET16 | -
r_1142: Adenosine 3',5'-bisphosphate 3'-phosphohydrolase | adenosine 3',5'-bismonophosphate + H2O -> AMP + phosphate | cytoplasm | - | MET22 | -
r_0174_REV: adenosine 3',5'-bisphosphate,sulphite:oxidized-thioredoxin oxidoreductase (3'-phosphoadenosine-5'-phosphosulfate -forming) (reversible) | adenosine 3',5'-bismonophosphate + H+ + sulphite + TRX1 disulphide -> 3-phospho-5-adenylyl sulfate + TRX1 | cytoplasm | - | MET16 | -
r_0172: 3'-Phospho-5'-adenylyl sulfate 3'-phosphohydrolase | 3-phospho-5-adenylyl sulfate + H2O -> 5-adenylyl sulfate + phosphate | cytoplasm | - | MET22 | -
r_0483: APS:ATP adenylyltransferase | 5-adenylyl sulfate + ATP -> P(1),P(4)-bis(5-adenosyl) tetraphosphate + sulphate | cytoplasm | - | APA2 | -
r_0335_REV: Estrone 3-sulfate sulfohydrolase (reversible) | estrone + H+ + sulphate -> estrone 3-sulfate + H2O | cytoplasm | - | KLMA_60006 or KLMA_80180 | -
r_0335: Estrone 3-sulfate sulfohydrolase | estrone 3-sulfate + H2O -> estrone + H+ + sulphate | cytoplasm | - | KLMA_60006 or KLMA_80180 | -
r_0462No1: ATP:sulfate adenylyltransferase (No1) | ATP + H+ + sulphate + 1.1384e-05 prot_W0TFG9 -> 5-adenylyl sulfate + diphosphate | cytoplasm | - | MET3 | -
r_0461No1: ATP:adenylylsulfate 3'-phosphotransferase (No1) | 5-adenylyl sulfate + ATP + 6.3131e-05 prot_W0T7J3 -> 3-phospho-5-adenylyl sulfate + ADP + H+ | cytoplasm | - | MET14 | -
r_0460: 3'-phosphoadenylyl-sulfate sulfohydrolase; | 3-phospho-5-adenylyl sulfate + H2O -> adenosine 3',5'-bismonophosphate + 2 H+ + sulphate | cytoplasm | - | NPP1 | -
r_0489: 2'-Deoxyadenosine 5'-triphosphate:oxydized-thioredoxin 2'-oxidoreductase | ATP + TRX1 -> dATP + H2O + TRX1 disulphide | cytoplasm | - | TRX2 | -
arm_r_0547: dATP:cytidine 5'-phosphotransferase (arm) | cytidine + dATP -> pmet_r_0547 | cytoplasm | - | DAS2 or URK1 | -
r_0547No1: dATP:cytidine 5'-phosphotransferase (No1) | 8.6806e-05 prot_W0TCY7 + pmet_r_0547 -> CMP + dADP + H+ | cytoplasm | - | DAS2 | -
arm_r_0480_REV: ATP:dAMP phosphotransferase (reversible) (arm) | ADP + dADP -> pmet_r_0480_REV | cytoplasm | - | ADK1 or ADK2 or FAP7 | -
r_0480_REVNo1: ATP:dAMP phosphotransferase (reversible) (No1) | 3.5476e-07 prot_W0T6D1 + pmet_r_0480_REV -> ATP + dAMP | cytoplasm | - | ADK1 | -
r_1911: DNA pseudoreaction | 0.90955 dAMP + 0.6206 dCMP + 0.6206 dGMP + 0.90955 dTMP -> DNA | cytoplasm | - | - | -
arm_r_0480: ATP:dAMP phosphotransferase (arm) | ATP + dAMP -> pmet_r_0480 | cytoplasm | - | ADK1 or ADK2 or FAP7 | -
r_0480No1: ATP:dAMP phosphotransferase (No1) | 1.1111e-05 prot_W0T6D1 + pmet_r_0480 -> ADP + dADP | cytoplasm | - | ADK1 | -
r_0480No2: ATP:dAMP phosphotransferase (No2) | 2.3742e-06 prot_W0T7I7 + pmet_r_0480 -> ADP + dADP | cytoplasm | - | ADK2 | -
r_0480No3: ATP:dAMP phosphotransferase (No3) | pmet_r_0480 + 1.1111e-05 prot_W0TDU0 -> ADP + dADP | cytoplasm | - | FAP7 | -
arm_r_0491: 2'-Deoxyadenosine 5'-monophosphate phosphohydrolase (arm) | dAMP + H2O -> pmet_r_0491 | cytoplasm | - | ISN1 or SDT1 | -
r_0491No1: 2'-Deoxyadenosine 5'-monophosphate phosphohydrolase (No1) | 2.9869e-06 prot_W0TA80 + pmet_r_0491 -> 2'-deoxyadenosine + phosphate | cytoplasm | - | ISN1 | -
r_0498: Deoxyadenosine aminohydrolase | 2'-deoxyadenosine + H+ + H2O -> 2'-deoxyinosine + ammonium | cytoplasm | - | TAD1 or TAD2 | -
r_0502No1: Deoxyinosine:orthophosphate ribosyltransferase (No1) | 2'-deoxyinosine + phosphate + 3.268e-06 prot_W0TEM5 -> 2-deoxy-D-ribose 1-phosphate + hypoxanthine | cytoplasm | - | PNP1 | -
r_0486_REVNo1: inosine:phosphate alpha-D-ribosyltransferase (reversible) (No1) | alpha-D-ribose 1-phosphate + hypoxanthine + 2.1872e-06 prot_W0TEM5 -> inosine + phosphate | cytoplasm | - | PNP1 | -
r_0486No1: inosine:phosphate alpha-D-ribosyltransferase (No1) | inosine + phosphate + 2.3343e-06 prot_W0TEM5 -> alpha-D-ribose 1-phosphate + hypoxanthine | cytoplasm | - | PNP1 | -
r_0060: D-Ribose 1,5-phosphomutase | alpha-D-ribose 1-phosphate -> D-ribose 5-phosphate | cytoplasm | - | PGM2 or PGM3 | -
r_0057: ATP:D-ribose-5-phosphate diphosphotransferase | ATP + D-ribose 5-phosphate -> AMP + H+ + PRPP | cytoplasm | - | PRS1 or PRS3 or PRS4 or PRS5 | -
r_0467No1: 5-phosphoribosylamine:diphosphate phospho-alpha-D-ribosyltransferase (glutamate-amidating) (No1) | H2O + L-glutamine + PRPP + 9.7982e-05 prot_W0T3E2 -> 5-phosphoribosylamine + diphosphate + L-glutamate | cytoplasm | - | ADE4 | -
r_0865: L-glutamate:L-cysteine gamma-ligase (ADP-forming) | ATP + L-cysteine + L-glutamate -> ADP + H+ + L-gamma-glutamyl-L-cysteine + phosphate | cytoplasm | - | GSH1 | -
r_0864No1: gamma-L-glutamyl-L-cysteine:glycine ligase (ADP-forming) (No1) | ATP + L-gamma-glutamyl-L-cysteine + L-glycine + 2.1368e-05 prot_W0T717 -> ADP + glutathione + H+ + phosphate | cytoplasm | - | GSH2 | -
r_0414: Glutathione: 15-HPETE oxidoreductase | 15(S)-HPETE + 2 glutathione -> (15S)-15-hydroxy-5,8,11-cis-13-trans-eicosatetraenoate + glutathione disulfide + H2O | cytoplasm | - | GPX2 or HYR1 | -
r_0858_REV: glutathione:hydrogen-peroxide oxidoreductase (reversible) | glutathione disulfide + 2 H2O -> 2 glutathione + hydrogen peroxide | cytoplasm | - | GPX2 or HYR1 | -
r_0415: Glutathione: 5-HPETE oxidoreductase | 5(S)-HPETE + 2 glutathione -> 5(S)-HETE + glutathione disulfide + H2O | cytoplasm | - | GPX2 or HYR1 | -
r_0858: glutathione:hydrogen-peroxide oxidoreductase | 2 glutathione + hydrogen peroxide -> glutathione disulfide + 2 H2O | cytoplasm | - | GPX2 or HYR1 | -
r_0863: glutathione gamma-glutamylaminopeptidase | glutathione + H2O -> L-cysteinylglycine + L-glutamate | cytoplasm | - | ECM38 | -
arm_r_0859: L-cysteinylglycine dipeptidase (arm) | H2O + L-cysteinylglycine -> pmet_r_0859 | cytoplasm | - | APE2 or APE2 | -
r_0859No1: L-cysteinylglycine dipeptidase (No1) | pmet_r_0859 + 8.3417e-09 prot_W0T9G9 -> L-cysteine + L-glycine | cytoplasm | - | APE2 | -
r_0649: L-Cysteine hydrogen-sulfide-lyase (deaminating; pyruvate-forming) | H2O + L-cysteine -> ammonium + H+ + hydrogen sulfide + pyruvate | cytoplasm | - | CYS3 or KLMA_80406 or STR3 | -
r_0652: O3-acetyl-L-serine:hydrogen-sulfide 2-amino-2-carboxyethyltransferase; | hydrogen sulfide + O-acetyl-L-serine -> acetate + L-cysteine | cytoplasm | - | KLMA_40047 or MET17 or cysB | -
r_0666: O-Succinyl-L-homoserine succinate-lyase (adding cysteine) | L-cysteine + O-succinyl-L-homoserine -> H+ + L-cystathionine + succinate | cytoplasm | - | STR2 | -
r_0620: L-cystathionine cysteine-lyase (deaminating; 2-oxobutanoate-forming) | H2O + L-cystathionine -> 2-oxobutanoate + ammonium + L-cysteine | cytoplasm | - | CYS3 or KLMA_80406 | -
r_0643_REV: O-Succinyl-L-homoserine succinate-lyase (deaminating; 2-oxobutanoate-forming) (reversible) | 2-oxobutanoate + ammonium + H+ + succinate -> H2O + O-succinyl-L-homoserine | cytoplasm | - | KLMA_80406 or STR2 | -
r_0643: O-Succinyl-L-homoserine succinate-lyase (deaminating; 2-oxobutanoate-forming) | H2O + O-succinyl-L-homoserine -> 2-oxobutanoate + ammonium + H+ + succinate | cytoplasm | - | KLMA_80406 or STR2 | -
r_1131_REV: 2-Aminobut-2-enoate aminohydrolase (spontaneous) (reversible) | 2-oxobutanoate + ammonium -> 2-aminobut-2-enoate + H+ + H2O | cytoplasm | - | CYS3 or KLMA_80406 | -
r_1131: 2-Aminobut-2-enoate aminohydrolase (spontaneous) | 2-aminobut-2-enoate + H+ + H2O -> 2-oxobutanoate + ammonium | cytoplasm | - | CYS3 or KLMA_80406 | -
r_0696No1: (2R,3S)-3-methylmalate:NAD+ oxidoreductase (No1) | 2-oxobutanoate + CO2 + NADH + 3.0694e-05 prot_W0T818 -> D-erythro-3-methylmalate + NAD | cytoplasm | - | LEU2 | -
arm_r_0554_REV: (S)-Dihydroorotate:oxygen oxidoreductase (reversible) (arm) | orotate + succinate -> pmet_r_0554_REV | cytoplasm | - | URA1 or URA9 | -
r_0554_REVNo1: (S)-Dihydroorotate:oxygen oxidoreductase (reversible) (No1) | 1.462e-06 prot_W0T8P2 + pmet_r_0554_REV -> (S)-dihydroorotate + fumarate | cytoplasm | - | URA1 | -
r_0558: (S)-dihydroorotate amidohydrolase | (S)-dihydroorotate + H2O -> H+ + N-carbamoyl-L-aspartate | cytoplasm | - | CPA1 or CPA2 or URA2 or URA4 | -
r_0558_REV: (S)-dihydroorotate amidohydrolase (reversible) | H+ + N-carbamoyl-L-aspartate -> (S)-dihydroorotate + H2O | cytoplasm | - | CPA1 or CPA2 or URA2 or URA4 | -
arm_r_0554: (S)-Dihydroorotate:oxygen oxidoreductase (arm) | (S)-dihydroorotate + fumarate -> pmet_r_0554 | cytoplasm | - | URA1 or URA9 | -
r_0554No1: (S)-Dihydroorotate:oxygen oxidoreductase (No1) | pmet_r_0554 + 3.268e-05 prot_W0T8P2 -> orotate + succinate | cytoplasm | - | URA1 | -
arm_r_0555_REV: Orotidine-5'-phosphate:diphosphate phospho-alpha-D-ribosyl-transferase (reversible) (arm) | orotate + PRPP -> pmet_r_0555_REV | cytoplasm | - | URA3 or URA5 | -
r_0555_REVNo1: Orotidine-5'-phosphate:diphosphate phospho-alpha-D-ribosyl-transferase (reversible) (No1) | 4.8733e-07 prot_W0T5N9 + pmet_r_0555_REV -> diphosphate + orotidine 5-(dihydrogen phosphate) | cytoplasm | - | URA3 | -
r_0539No1: orotidine-5'-phosphate carboxy-lyase (UMP-forming) (No1) | H+ + orotidine 5-(dihydrogen phosphate) + 4.8733e-07 prot_W0T5N9 -> CO2 + UMP | cytoplasm | - | URA3 | -
r_0540: UMP:diphosphate phospho-alpha-D-ribosyltransferase | diphosphate + UMP -> PRPP + uracil | cytoplasm | - | FUR1 | -
r_0960No1: Nicotinate D-ribonucleotide:diphosphate phosphoribosyltransferase (No1) | H+ + nicotinate + PRPP + 0.0011111 prot_W0TAZ2 -> diphosphate + nicotinic acid D-ribonucleotide | cytoplasm | - | NPT1 | -
r_0966: ATP:nicotinamide-nucleotide adenylyltransferase | ATP + 4 H+ + nicotinic acid D-ribonucleotide -> deamido-NAD(+) + diphosphate | cytoplasm | - | NMA1 | -
r_0965: Deamino-NAD+ nucleotidohydrolase | deamido-NAD(+) + H2O -> AMP + 5 H+ + nicotinic acid D-ribonucleotide | cytoplasm | - | NPP1 or NPY1 | -
arm_r_0967: Nicotinate D-ribonucleotide phosphohydrolase (arm) | H2O + nicotinic acid D-ribonucleotide -> pmet_r_0967 | cytoplasm | - | ISN1 or SDT1 | -
r_0967No1: Nicotinate D-ribonucleotide phosphohydrolase (No1) | 2.9869e-06 prot_W0TA80 + pmet_r_0967 -> nicotinate D-ribonucleoside + phosphate | cytoplasm | - | ISN1 | -
r_0968: ATP[c]+nicotinate D-ribonucleoside[c]=>ADP[c]+nicotinic acid D-ribonucleotide[c] | ATP + nicotinate D-ribonucleoside -> ADP + H+ + nicotinic acid D-ribonucleotide | cytoplasm | - | NRK1 | -
r_0960_REVNo1: Nicotinate D-ribonucleotide:diphosphate phosphoribosyltransferase (reversible) (No1) | diphosphate + nicotinic acid D-ribonucleotide + 0.0007716 prot_W0TAZ2 -> H+ + nicotinate + PRPP | cytoplasm | - | NPT1 | -
r_0962No1: Nicotinate D-ribonucleoside:orthophosphate ribosyltransferase (No1) | alpha-D-ribose 1-phosphate + H+ + nicotinate + 2.3148e-06 prot_W0TEM5 -> nicotinate D-ribonucleoside + phosphate | cytoplasm | - | PNP1 | -
r_0969: H2O[c]+nicotinate D-ribonucleoside[c] => D-ribose[c]+H+[c]+nicotinate[c] | H2O + nicotinate D-ribonucleoside -> D-ribose + H+ + nicotinate | cytoplasm | - | URH1 | -
r_0058No1: ATP:D-ribose 5-phosphotransferase (No1) | ATP + D-ribose + 2.572e-05 prot_W0T6Q9 -> ADP + D-ribose 5-phosphate + H+ | cytoplasm | - | RBK1 | -
r_0059: D-ribose-5-phosphate aldose-ketose-isomerase | D-ribose 5-phosphate -> D-ribulose 5-phosphate | cytoplasm | - | RKI1 | -
r_0950: D-glyceraldehyde 3-phosphate[c]+D-ribulose 5-phosphate[c]+L-glutamine[c]=>3 H2O[c]+L-glutamate[c]+phosphate[c]+pyridoxal 5-phosphate[c] | D-glyceraldehyde 3-phosphate + D-ribulose 5-phosphate + L-glutamine -> H+ + 3 H2O + L-glutamate + phosphate + pyridoxal 5-phosphate | cytoplasm | - | SNO3 | -
r_0605_REV: 4-aminobutanoate:2-oxoglutarate aminotransferase (reversible) | L-glutamate + succinic semialdehyde -> 2-oxoglutarate + gamma-aminobutyrate | cytoplasm | - | ARG8 or CAR2 or UGA1 | -
r_0728: N6,N6,N6-Trimethyl-L-lysine,2-oxoglutarate:oxygen oxidoreductase (3-hydroxylating) | 2-oxoglutarate + H+ + N6,N6,N6-trimethyl-L-lysine + oxygen -> 3-hydroxy-N6,N6,N6-trimethyl-L-lysine + CO2 + succinate | cytoplasm | - | KLMA_10537 | -
r_0740: L-Ornithine:2-oxo-acid aminotransferase | 2-oxoglutarate + H+ + L-ornithine -> L-glutamate + L-glutamic 5-semialdehyde | cytoplasm | - | CAR2 | -
r_0718_REV: N6-(L-1,3-Dicarboxypropyl)-L-lysine:NADP+ oxidoreductase (reversible) | H+ + L-allysine + L-glutamate + NADPH -> H2O + L-saccharopine + NADP(+) | cytoplasm | - | LYS9 | -
r_0718: N6-(L-1,3-Dicarboxypropyl)-L-lysine:NADP+ oxidoreductase | H2O + L-saccharopine + NADP(+) -> H+ + L-allysine + L-glutamate + NADPH | cytoplasm | - | LYS9 | -
r_0726: L-2-Aminoadipate-6-semialdehyde:NAD+ 6-oxidoreductase | H2O + L-allysine + NAD -> 2 H+ + L-2-aminoadipate + NADH | cytoplasm | - | LYS2 | -
r_0719: L-2-aminoadipate-6-semialdehyde:NAD(P)+ 6-oxidoreductase; | ATP + L-2-aminoadipate -> diphosphate + L-2-aminoadipate adenylate | cytoplasm | - | LYS2 | -
r_0723: L-2-Aminoadipate-6-semialdehyde:NAD(P)+ 6-oxidoreductase | holo-Lys2 + L-2-aminoadipate adenylate -> alpha-aminoadipoyl-S-acyl enzyme + AMP | cytoplasm | - | LYS2 | -
r_0722: L-2-Aminoadipate-6-semialdehyde:NAD(P)+ 6-oxidoreductase | alpha-aminoadipoyl-S-acyl enzyme + H+ + NADPH -> holo-Lys2 + L-allysine + NADP(+) | cytoplasm | - | LYS2 | -
r_0727: L-2-Aminoadipate-6-semialdehyde:NADP+ 6-oxidoreductase | H2O + L-allysine + NADP(+) -> 2 H+ + L-2-aminoadipate + NADPH | cytoplasm | - | LYS2 | -
r_0726_REV: L-2-Aminoadipate-6-semialdehyde:NAD+ 6-oxidoreductase (reversible) | 2 H+ + L-2-aminoadipate + NADH -> H2O + L-allysine + NAD | cytoplasm | - | LYS2 | -
r_0727_REV: L-2-Aminoadipate-6-semialdehyde:NADP+ 6-oxidoreductase (reversible) | 2 H+ + L-2-aminoadipate + NADPH -> H2O + L-allysine + NADP(+) | cytoplasm | - | LYS2 | -
r_0208: Butyryl-[acyl-carrier protein]:malonyl-CoA C-acyltransferase(decarboxylating, oxoacyl- and enoyl-reducing and thioester-hydrolysing) | butyryl-[acp] + NADP(+) -> but-2-enoyl-[acp] + H+ + NADPH | cytoplasm | - | ETR1 | -
r_0204_REV: (3R)-3-Hydroxybutanoyl-[acyl-carrier-protein] hydro-lyase (reversible) | but-2-enoyl-[acp] + H2O -> (3R)-3-hydroxybutanoyl-[acp] | cytoplasm | - | FAS1 | -
r_0204: (3R)-3-Hydroxybutanoyl-[acyl-carrier-protein] hydro-lyase | (3R)-3-hydroxybutanoyl-[acp] -> but-2-enoyl-[acp] + H2O | cytoplasm | - | FAS1 | -
r_0206_REV: Butyryl-[acyl-carrier protein]:malonyl-CoA C-acyltransferase(decarboxylating, oxoacyl- and enoyl-reducing) (reversible) | but-2-enoyl-[acp] + H+ + NADH -> butyryl-[acp] + NAD | cytoplasm | - | FAS1 or FAS2 | -
r_0206: Butyryl-[acyl-carrier protein]:malonyl-CoA C-acyltransferase(decarboxylating, oxoacyl- and enoyl-reducing) | butyryl-[acp] + NAD -> but-2-enoyl-[acp] + H+ + NADH | cytoplasm | - | FAS1 or FAS2 | -
r_0208_REV: Butyryl-[acyl-carrier protein]:malonyl-CoA C-acyltransferase(decarboxylating, oxoacyl- and enoyl-reducing and thioester-hydrolysing) (reversible) | but-2-enoyl-[acp] + H+ + NADPH -> butyryl-[acp] + NADP(+) | cytoplasm | - | ETR1 | -
r_0210: (3R)-3-Hydroxybutanoyl-[acyl-carrier protein]:NADP+ oxidoreductase | (3R)-3-hydroxybutanoyl-[acp] + NADP(+) -> acetoacetyl-[acp] + H+ + NADPH | cytoplasm | - | FAS2 | -
r_0210_REV: (3R)-3-Hydroxybutanoyl-[acyl-carrier protein]:NADP+ oxidoreductase (reversible) | acetoacetyl-[acp] + H+ + NADPH -> (3R)-3-hydroxybutanoyl-[acp] + NADP(+) | cytoplasm | - | FAS2 | -
r_0212: (3R)-3-Hydroxydecanoyl-[acyl-carrier-protein]:NADP+ oxidoreductase | (3R)-3-hydroxydecanoyl-[acp] + NADP(+) -> 3-oxodecanoyl-[acp] + H+ + NADPH | cytoplasm | - | FAS1 or FAS2 | -
r_0212_REV: (3R)-3-Hydroxydecanoyl-[acyl-carrier-protein]:NADP+ oxidoreductase (reversible) | 3-oxodecanoyl-[acp] + H+ + NADPH -> (3R)-3-hydroxydecanoyl-[acp] + NADP(+) | cytoplasm | - | FAS1 or FAS2 | -
r_0216: (3R)-3-Hydroxyoctanoyl-[acyl-carrier-protein]:NADP+ oxidoreductase | (3R)-3-hydroxyoctanoyl-[acp] + NADP(+) -> 3-oxooctanoyl-[acp] + H+ + NADPH | cytoplasm | - | FAS1 or FAS2 | -
r_0216_REV: (3R)-3-Hydroxyoctanoyl-[acyl-carrier-protein]:NADP+ oxidoreductase (reversible) | 3-oxooctanoyl-[acp] + H+ + NADPH -> (3R)-3-hydroxyoctanoyl-[acp] + NADP(+) | cytoplasm | - | FAS1 or FAS2 | -
r_0219: (3R)-3-Hydroxypalmitoyl-[acyl-carrier-protein]:NADP+ oxidoreductase | (3R)-3-hydroxypalmitoyl-[acp] + NADP(+) -> 3-oxohexadecanoyl-[acp] + H+ + NADPH | cytoplasm | - | FAS1 or FAS2 | -
r_0219_REV: (3R)-3-Hydroxypalmitoyl-[acyl-carrier-protein]:NADP+ oxidoreductase (reversible) | 3-oxohexadecanoyl-[acp] + H+ + NADPH -> (3R)-3-hydroxypalmitoyl-[acp] + NADP(+) | cytoplasm | - | FAS1 or FAS2 | -
r_0222: (3R)-3-Hydroxytetradecanoyl-[acyl-carrier-protein]:NADP+ oxidoreductase | (3R)-3-hydroxytetradecanoyl-[acp] + NADP(+) -> 3-oxotetradecanoyl-[acp] + H+ + NADPH | cytoplasm | - | FAS1 or FAS2 | -
r_0222_REV: (3R)-3-Hydroxytetradecanoyl-[acyl-carrier-protein]:NADP+ oxidoreductase (reversible) | 3-oxotetradecanoyl-[acp] + H+ + NADPH -> (3R)-3-hydroxytetradecanoyl-[acp] + NADP(+) | cytoplasm | - | FAS1 or FAS2 | -
r_0227: Dodecanoyl-[acyl-carrier protein]: malonyl-CoA C-acyltransferase(decarboxylating, oxoacyl- and enoyl-reducing and thioester-hydrolysing) | dodecanoyl-[acp] + NADP(+) -> H+ + NADPH + trans-dodec-2-enoyl-[acp] | cytoplasm | - | ETR1 | -
r_0225_REV: Dodecanoyl-[acyl-carrier protein]:malonyl-CoA C-acyltransferase(decarboxylating, oxoacyl- and enoyl-reducing) (reversible) | H+ + NADH + trans-dodec-2-enoyl-[acp] -> dodecanoyl-[acp] + NAD | cytoplasm | - | FAS1 or FAS2 | -
r_0197: Dodecanoyl-[acyl-carrier-protein] hydrolase | dodecanoyl-[acp] + H2O -> ACP1 + H+ + laurate | cytoplasm | - | FAS1 | -
r_1908: fatty acid pseudoreaction | 0.02 decanoate + 0.06 laurate + 0.09 linoleate + 0.1 myristate + 0.24 oleate + 0.27 palmitate + 0.17 palmitoleate + 0.05 stearate -> fatty acid | cytoplasm | - | - | -
r_1141: acyl-CoA synthesis | ATP + CoA + fatty acid -> acyl-CoA + AMP + diphosphate + H+ | cytoplasm | - | FAA1 or FAA2 | -
r_0312: Acyl-CoA:cholesterol O-acyltransferase | acyl-CoA + cholesterol -> cholesterol ester + CoA | cytoplasm | - | ARE2 | -
r_0314: cholesterol ester acylhydrolase | cholesterol ester + H2O -> cholesterol + fatty acid | cytoplasm | - | YEH2 | -
r_1909: lipid pseudoreaction | 0.05459 1-phosphatidyl-1D-myo-inositol + 0.028 ergosterol ester + 1.9461 ergosterol + 0.0071 fatty acid + 0.09931 phosphatidate + 0.01345 phosphatidyl-L-serine + 0.09931 phosphatidylcholine + 0.02403 phosphatidylethanolamine + 0.02693 triglyceride -> lipid | cytoplasm | - | - | -
r_0353No1: Phosphatidylcholine 2-acylhydrolase (No1) | 1-acylglycerophosphocholine + fatty acid + 1.7738e-06 prot_W0T7F0 -> H2O + phosphatidylcholine | cytoplasm | - | TGL4 | -
r_0360No1: Phosphatidylcholine phosphatidohydrolase (No1) | H2O + phosphatidylcholine + 0.00029869 prot_W0TA07 -> choline + 2 H+ + phosphatidate | cytoplasm | - | SPO14 | -
r_0358: ATP:choline phosphotransferase | ATP + choline -> ADP + choline phosphate + H+ | cytoplasm | - | CKI1 | -
r_0369: CTP:choline-phosphate cytidylyltransferase | choline phosphate + CTP + 2 H+ -> CDP-choline + diphosphate | cytoplasm | - | PCT1 | -
r_0363: CDP-choline:1,2-diacyl-sn-glycerol cholinephosphotransferase | 1,2-diacyl-sn-glycerol + CDP-choline -> CMP + H+ + phosphatidylcholine | cytoplasm | - | CPT1 | -
arm_r_1200: phosphatidylcholine acylhydrolase (arm) | 2 H2O + phosphatidylcholine -> pmet_r_1200 | cytoplasm | - | NTE1 or PLB or SPO1 | -
r_1200No1: phosphatidylcholine acylhydrolase (No1) | 1.4065e-07 prot_W0TDF9 + pmet_r_1200 -> 2 fatty acid + sn-glycero-3-phosphocholine | cytoplasm | - | NTE1 | -
r_0359: sn-Glycero-3-phosphocholine glycerophosphohydrolase | H2O + sn-glycero-3-phosphocholine -> choline + glycerol 3-phosphate + 2 H+ | cytoplasm | - | GDE1 or PGC1 | -
arm_r_0640: choline[c]+NAD[c]<=>betaine aldehyde[c]+H+[c]+NADH[c] (arm) | choline + NAD -> pmet_r_0640 | cytoplasm | - | ADH1 or ADH2 or ADH3 or ADH4 or ADH4a or SFA1 or adh | -
r_0640No1: choline[c]+NAD[c]<=>betaine aldehyde[c]+H+[c]+NADH[c] (No1) | 3.1458e-06 prot_W0TBC6 + pmet_r_0640 -> betaine aldehyde + H+ + NADH | cytoplasm | - | ADH1 | -
arm_r_0640_REV: choline[c]+NAD[c]<=>betaine aldehyde[c]+H+[c]+NADH[c] (reversible) (arm) | betaine aldehyde + H+ + NADH -> pmet_r_0640_REV | cytoplasm | - | ADH1 or ADH2 or ADH3 or ADH4 or ADH4a or SFA1 or adh | -
r_0640_REVNo1: choline[c]+NAD[c]<=>betaine aldehyde[c]+H+[c]+NADH[c] (reversible) (No1) | 8.0515e-06 prot_W0TBC6 + pmet_r_0640_REV -> choline + NAD | cytoplasm | - | ADH1 | -